A KEGG organism pathway
Organism: Shewanella psychromarinicola (Prokaryotes > Bacteria > other Gammaproteobacteria > Shewanella) (part 1 of 8)
Projected from a reference pathway through KEGG orthologs, so not all of it need apply to this organism.

Reaction sequence 1:
Step 1: Acetyl-[acyl-carrier protein] + Malonyl-[acyl-carrier protein] <=> Acetoacetyl-[acp]. Acetyl-[acyl-carrier protein] + Malonyl-[acyl-carrier protein] <=> Acetoacetyl-[acp] + CO2 + Acyl-carrier protein (R04355, EC 2.3.1.179, 2.3.1.41). Catalysed by 3-oxoacyl-[acyl-carrier-protein] synthase I: EGC80_02705, EGC80_19410; 3-oxoacyl-[acyl-carrier-protein] synthase II: EGC80_02720, fabF (EGC80_13930).
Step 2: Acetoacetyl-[acp] <=> (3R)-3-Hydroxybutanoyl-[acyl-carrier protein]. (3R)-3-Hydroxybutanoyl-[acyl-carrier protein] + NADP+ <=> Acetoacetyl-[acp] + NADPH + H+ (R04533, EC 1.1.1.100). Catalysed by 3-oxoacyl-[acyl-carrier protein] reductase: fabG (EGC80_02715), fabG (EGC80_13920), EGC80_19645.
Step 3: (3R)-3-Hydroxybutanoyl-[acyl-carrier protein] <=> But-2-enoyl-[acyl-carrier protein]. (3R)-3-Hydroxybutanoyl-[acyl-carrier protein] <=> But-2-enoyl-[acyl-carrier protein] + H2O (R04428, EC 4.2.1.59). Catalysed by 3-hydroxyacyl-[acyl-carrier protein] dehydratase / trans-2-decenoyl-[acyl-carrier protein] isomerase: EGC80_12480; 3-hydroxyacyl-[acyl-carrier-protein] dehydratase: fabZ (EGC80_19970).
Step 4: But-2-enoyl-[acyl-carrier protein] <=> Butyryl-[acp]. Butyryl-[acp] + NAD+ <=> But-2-enoyl-[acyl-carrier protein] + NADH + H+ (R04429, EC 1.3.1.9). Catalysed by enoyl-[acyl-carrier protein] reductase / trans-2-enoyl-CoA reductase (NAD+): EGC80_13025.
Step 5: Butyryl-[acp] + Malonyl-[acyl-carrier protein] <=> 3-Oxohexanoyl-[acp]. Butyryl-[acp] + Malonyl-[acyl-carrier protein] <=> 3-Oxohexanoyl-[acp] + CO2 + Acyl-carrier protein (R04952, EC 2.3.1.179, 2.3.1.41). Catalysed by 3-oxoacyl-[acyl-carrier-protein] synthase I: EGC80_02705, EGC80_19410; 3-oxoacyl-[acyl-carrier-protein] synthase II: EGC80_02720, fabF.
Step 6: 3-Oxohexanoyl-[acp] <=> (3R)-3-Hydroxyhexanoyl-[acyl-carrier protein]. (3R)-3-Hydroxyhexanoyl-[acyl-carrier protein] + NADP+ <=> 3-Oxohexanoyl-[acp] + NADPH + H+ (R04953, EC 1.1.1.100). Catalysed by 3-oxoacyl-[acyl-carrier protein] reductase: fabG, EGC80_19645.
Step 7: (3R)-3-Hydroxyhexanoyl-[acyl-carrier protein] <=> trans-Hex-2-enoyl-[acp]. (3R)-3-Hydroxyhexanoyl-[acyl-carrier protein] <=> trans-Hex-2-enoyl-[acp] + H2O (R04954, EC 4.2.1.59). Catalysed by 3-hydroxyacyl-[acyl-carrier protein] dehydratase / trans-2-decenoyl-[acyl-carrier protein] isomerase: EGC80_12480; 3-hydroxyacyl-[acyl-carrier-protein] dehydratase: fabZ.
Step 8: trans-Hex-2-enoyl-[acp] <=> Hexanoyl-[acp]. Hexanoyl-[acp] + NAD+ <=> trans-Hex-2-enoyl-[acp] + NADH + H+ (R04955, EC 1.3.1.9). Catalysed by enoyl-[acyl-carrier protein] reductase / trans-2-enoyl-CoA reductase (NAD+): EGC80_13025.
Step 9: Hexanoyl-[acp] + Malonyl-[acyl-carrier protein] <=> 3-Oxooctanoyl-[acp]. Hexanoyl-[acp] + Malonyl-[acyl-carrier protein] <=> 3-Oxooctanoyl-[acp] + CO2 + Acyl-carrier protein (R04957, EC 2.3.1.179, 2.3.1.41). Catalysed by 3-oxoacyl-[acyl-carrier-protein] synthase I: EGC80_02705, EGC80_19410; 3-oxoacyl-[acyl-carrier-protein] synthase II: EGC80_02720, fabF.
Step 10: 3-Oxooctanoyl-[acp] <=> (3R)-3-Hydroxyoctanoyl-[acyl-carrier protein]. (3R)-3-Hydroxyoctanoyl-[acyl-carrier protein] + NADP+ <=> 3-Oxooctanoyl-[acp] + NADPH + H+ (R04536, EC 1.1.1.100). Catalysed by 3-oxoacyl-[acyl-carrier protein] reductase: fabG, EGC80_19645.
Step 11: (3R)-3-Hydroxyoctanoyl-[acyl-carrier protein] <=> trans-Oct-2-enoyl-[acp]. (3R)-3-Hydroxyoctanoyl-[acyl-carrier protein] <=> trans-Oct-2-enoyl-[acp] + H2O (R04537, EC 4.2.1.59). Catalysed by 3-hydroxyacyl-[acyl-carrier protein] dehydratase / trans-2-decenoyl-[acyl-carrier protein] isomerase: EGC80_12480; 3-hydroxyacyl-[acyl-carrier-protein] dehydratase: fabZ.
Step 12: trans-Oct-2-enoyl-[acp] <=> Octanoyl-[acp]. Octanoyl-[acp] + NAD+ <=> trans-Oct-2-enoyl-[acp] + NADH + H+ (R04958, EC 1.3.1.9). Catalysed by enoyl-[acyl-carrier protein] reductase / trans-2-enoyl-CoA reductase (NAD+): EGC80_13025.
Step 13: Octanoyl-[acp] + Malonyl-[acyl-carrier protein] <=> 3-Oxodecanoyl-[acp]. Octanoyl-[acp] + Malonyl-[acyl-carrier protein] <=> 3-Oxodecanoyl-[acp] + CO2 + Acyl-carrier protein (R04960, EC 2.3.1.179, 2.3.1.41). Catalysed by 3-oxoacyl-[acyl-carrier-protein] synthase I: EGC80_02705, EGC80_19410; 3-oxoacyl-[acyl-carrier-protein] synthase II: EGC80_02720, fabF.
Step 14: 3-Oxodecanoyl-[acp] <=> (3R)-3-Hydroxydecanoyl-[acyl-carrier protein]. (3R)-3-Hydroxydecanoyl-[acyl-carrier protein] + NADP+ <=> 3-Oxodecanoyl-[acp] + NADPH (R04534, EC 1.1.1.100). Catalysed by 3-oxoacyl-[acyl-carrier protein] reductase: fabG, EGC80_19645.
Step 15: (3R)-3-Hydroxydecanoyl-[acyl-carrier protein] <=> trans-Dec-2-enoyl-[acp]. (3R)-3-Hydroxydecanoyl-[acyl-carrier protein] <=> trans-Dec-2-enoyl-[acp] + H2O (R04535, EC 4.2.1.59). Catalysed by 3-hydroxyacyl-[acyl-carrier protein] dehydratase / trans-2-decenoyl-[acyl-carrier protein] isomerase: EGC80_12480; 3-hydroxyacyl-[acyl-carrier-protein] dehydratase: fabZ.
Step 16: trans-Dec-2-enoyl-[acp] <=> Decanoyl-[acp]. Decanoyl-[acp] + NAD+ <=> trans-Dec-2-enoyl-[acp] + NADH + H+ (R04961, EC 1.3.1.9). Catalysed by enoyl-[acyl-carrier protein] reductase / trans-2-enoyl-CoA reductase (NAD+): EGC80_13025.
Step 17: Decanoyl-[acp] + Malonyl-[acyl-carrier protein] <=> 3-Oxododecanoyl-[acp]. Decanoyl-[acp] + Malonyl-[acyl-carrier protein] <=> 3-Oxododecanoyl-[acp] + CO2 + Acyl-carrier protein (R04963, EC 2.3.1.179, 2.3.1.41). Catalysed by 3-oxoacyl-[acyl-carrier-protein] synthase I: EGC80_02705, EGC80_19410; 3-oxoacyl-[acyl-carrier-protein] synthase II: EGC80_02720, fabF.
Step 18: 3-Oxododecanoyl-[acp] <=> (3R)-3-Hydroxydodecanoyl-[acyl-carrier protein]. (3R)-3-Hydroxydodecanoyl-[acyl-carrier protein] + NADP+ <=> 3-Oxododecanoyl-[acp] + NADPH + H+ (R04964, EC 1.1.1.100). Catalysed by 3-oxoacyl-[acyl-carrier protein] reductase: fabG, EGC80_19645.
Step 19: (3R)-3-Hydroxydodecanoyl-[acyl-carrier protein] <=> trans-Dodec-2-enoyl-[acp]. (3R)-3-Hydroxydodecanoyl-[acyl-carrier protein] <=> trans-Dodec-2-enoyl-[acp] + H2O (R04965, EC 4.2.1.59). Catalysed by 3-hydroxyacyl-[acyl-carrier protein] dehydratase / trans-2-decenoyl-[acyl-carrier protein] isomerase: EGC80_12480; 3-hydroxyacyl-[acyl-carrier-protein] dehydratase: fabZ.
Step 20: trans-Dodec-2-enoyl-[acp] <=> Dodecanoyl-[acyl-carrier protein]. Dodecanoyl-[acyl-carrier protein] + NAD+ <=> trans-Dodec-2-enoyl-[acp] + NADH + H+ (R04724, EC 1.3.1.9). Catalysed by enoyl-[acyl-carrier protein] reductase / trans-2-enoyl-CoA reductase (NAD+): EGC80_13025.
Step 21: Dodecanoyl-[acyl-carrier protein] + Malonyl-[acyl-carrier protein] <=> 3-Oxotetradecanoyl-[acp]. Dodecanoyl-[acyl-carrier protein] + Malonyl-[acyl-carrier protein] <=> 3-Oxotetradecanoyl-[acp] + CO2 + Acyl-carrier protein (R04726, EC 2.3.1.179, 2.3.1.41). Catalysed by 3-oxoacyl-[acyl-carrier-protein] synthase I: EGC80_02705, EGC80_19410; 3-oxoacyl-[acyl-carrier-protein] synthase II: EGC80_02720, fabF.
Step 22: 3-Oxotetradecanoyl-[acp] <=> (3R)-3-Hydroxytetradecanoyl-[acyl-carrier protein]. (3R)-3-Hydroxytetradecanoyl-[acyl-carrier protein] + NADP+ <=> 3-Oxotetradecanoyl-[acp] + NADPH + H+ (R04566, EC 1.1.1.100). Catalysed by 3-oxoacyl-[acyl-carrier protein] reductase: fabG, EGC80_19645.
Step 23: (3R)-3-Hydroxytetradecanoyl-[acyl-carrier protein] <=> trans-Tetradec-2-enoyl-[acp]. (3R)-3-Hydroxytetradecanoyl-[acyl-carrier protein] <=> trans-Tetradec-2-enoyl-[acp] + H2O (R04568, EC 4.2.1.59). Catalysed by 3-hydroxyacyl-[acyl-carrier protein] dehydratase / trans-2-decenoyl-[acyl-carrier protein] isomerase: EGC80_12480; 3-hydroxyacyl-[acyl-carrier-protein] dehydratase: fabZ.
Step 24: trans-Tetradec-2-enoyl-[acp] <=> Tetradecanoyl-[acp]. Tetradecanoyl-[acp] + NAD+ <=> trans-Tetradec-2-enoyl-[acp] + NADH + H+ (R04966, EC 1.3.1.9). Catalysed by enoyl-[acyl-carrier protein] reductase / trans-2-enoyl-CoA reductase (NAD+): EGC80_13025.
Step 25: Tetradecanoyl-[acp] + Malonyl-[acyl-carrier protein] <=> 3-Oxohexadecanoyl-[acp]. Tetradecanoyl-[acp] + Malonyl-[acyl-carrier protein] <=> 3-Oxohexadecanoyl-[acp] + CO2 + Acyl-carrier protein (R04968, EC 2.3.1.179, 2.3.1.41). Catalysed by 3-oxoacyl-[acyl-carrier-protein] synthase I: EGC80_02705, EGC80_19410; 3-oxoacyl-[acyl-carrier-protein] synthase II: EGC80_02720, fabF.
Step 26: 3-Oxohexadecanoyl-[acp] <=> (3R)-3-Hydroxypalmitoyl-[acyl-carrier protein]. (3R)-3-Hydroxypalmitoyl-[acyl-carrier protein] + NADP+ <=> 3-Oxohexadecanoyl-[acp] + NADPH + H+ (R04543, EC 1.1.1.100). Catalysed by 3-oxoacyl-[acyl-carrier protein] reductase: fabG, EGC80_19645.
Step 27: (3R)-3-Hydroxypalmitoyl-[acyl-carrier protein] <=> trans-Hexadec-2-enoyl-[acp]. (3R)-3-Hydroxypalmitoyl-[acyl-carrier protein] <=> trans-Hexadec-2-enoyl-[acp] + H2O (R04544, EC 4.2.1.59). Catalysed by 3-hydroxyacyl-[acyl-carrier protein] dehydratase / trans-2-decenoyl-[acyl-carrier protein] isomerase: EGC80_12480; 3-hydroxyacyl-[acyl-carrier-protein] dehydratase: fabZ.
Step 28: trans-Hexadec-2-enoyl-[acp] <=> Hexadecanoyl-[acp]. Hexadecanoyl-[acp] + NAD+ <=> trans-Hexadec-2-enoyl-[acp] + NADH + H+ (R04969, EC 1.3.1.9). Catalysed by enoyl-[acyl-carrier protein] reductase / trans-2-enoyl-CoA reductase (NAD+): EGC80_13025.

Reaction sequence 2 (genes listed for only part of it):
Step 1: Palmitoyl-CoA <=> trans-Hexadec-2-enoyl-CoA. Palmitoyl-CoA + FAD <=> trans-Hexadec-2-enoyl-CoA + FADH2 (R01279, EC 1.3.8.7, 1.3.99.-). Catalysed by acyl-CoA dehydrogenase: EGC80_15740; acyl-CoA dehydrogenase: EGC80_16925, EGC80_17030.
Step 2: trans-Hexadec-2-enoyl-CoA <=> (S)-3-Hydroxyhexadecanoyl-CoA. (S)-3-Hydroxyhexadecanoyl-CoA <=> trans-Hexadec-2-enoyl-CoA + H2O (R04738, EC 4.2.1.17). Catalysed by 3-hydroxyacyl-CoA dehydrogenase / enoyl-CoA hydratase / 3-hydroxybutyryl-CoA epimerase: fadJ (EGC80_12360); 3-hydroxyacyl-CoA dehydrogenase / enoyl-CoA hydratase / 3-hydroxybutyryl-CoA epimerase / enoyl-CoA isomerase: fadB (EGC80_05015).
Step 3: (S)-3-Hydroxyhexadecanoyl-CoA <=> 3-Oxopalmitoyl-CoA. (S)-3-Hydroxyhexadecanoyl-CoA + NAD+ <=> 3-Oxopalmitoyl-CoA + NADH + H+ (R04737, EC 1.1.1.35). Catalysed by 3-hydroxyacyl-CoA dehydrogenase / enoyl-CoA hydratase / 3-hydroxybutyryl-CoA epimerase: fadJ; 3-hydroxyacyl-CoA dehydrogenase / enoyl-CoA hydratase / 3-hydroxybutyryl-CoA epimerase / enoyl-CoA isomerase: fadB.
Step 4: 3-Oxopalmitoyl-CoA <=> Tetradecanoyl-CoA + Acetyl-CoA. Tetradecanoyl-CoA + Acetyl-CoA <=> CoA + 3-Oxopalmitoyl-CoA (R03991, EC 2.3.1.16). Catalysed by acetyl-CoA acyltransferase: EGC80_15770, fadA (EGC80_05010), fadI (EGC80_12355).
Step 5: Tetradecanoyl-CoA <=> trans-Tetradec-2-enoyl-CoA. Tetradecanoyl-CoA + FAD <=> trans-Tetradec-2-enoyl-CoA + FADH2 (R03990, EC 1.3.8.7, 1.3.99.-). Catalysed by acyl-CoA dehydrogenase: EGC80_15740; acyl-CoA dehydrogenase: EGC80_16925, EGC80_17030.
Step 6: trans-Tetradec-2-enoyl-CoA <=> (S)-3-Hydroxytetradecanoyl-CoA. (S)-3-Hydroxytetradecanoyl-CoA <=> trans-Tetradec-2-enoyl-CoA + H2O (R04740, EC 4.2.1.17). Catalysed by 3-hydroxyacyl-CoA dehydrogenase / enoyl-CoA hydratase / 3-hydroxybutyryl-CoA epimerase: fadJ; 3-hydroxyacyl-CoA dehydrogenase / enoyl-CoA hydratase / 3-hydroxybutyryl-CoA epimerase / enoyl-CoA isomerase: fadB.
Step 7: (S)-3-Hydroxytetradecanoyl-CoA <=> 3-Oxotetradecanoyl-CoA. (S)-3-Hydroxytetradecanoyl-CoA + NAD+ <=> 3-Oxotetradecanoyl-CoA + NADH (R04739, EC 1.1.1.35). Catalysed by 3-hydroxyacyl-CoA dehydrogenase / enoyl-CoA hydratase / 3-hydroxybutyryl-CoA epimerase: fadJ; 3-hydroxyacyl-CoA dehydrogenase / enoyl-CoA hydratase / 3-hydroxybutyryl-CoA epimerase / enoyl-CoA isomerase: fadB.
Step 8: 3-Oxotetradecanoyl-CoA <=> Lauroyl-CoA + Acetyl-CoA. Lauroyl-CoA + Acetyl-CoA <=> CoA + 3-Oxotetradecanoyl-CoA (R03858, EC 2.3.1.16). Catalysed by acetyl-CoA acyltransferase: EGC80_15770, fadA, fadI.
Step 9: Lauroyl-CoA <=> 2-trans-Dodecenoyl-CoA. Lauroyl-CoA + FAD <=> 2-trans-Dodecenoyl-CoA + FADH2 (R03857, EC 1.3.8.7, 1.3.99.-). Catalysed by acyl-CoA dehydrogenase: EGC80_15740; acyl-CoA dehydrogenase: EGC80_16925, EGC80_17030.
Step 10: 2-trans-Dodecenoyl-CoA <=> (S)-3-Hydroxydodecanoyl-CoA. (S)-3-Hydroxydodecanoyl-CoA <=> 2-trans-Dodecenoyl-CoA + H2O (R04170, EC 4.2.1.17). Catalysed by 3-hydroxyacyl-CoA dehydrogenase / enoyl-CoA hydratase / 3-hydroxybutyryl-CoA epimerase: fadJ; 3-hydroxyacyl-CoA dehydrogenase / enoyl-CoA hydratase / 3-hydroxybutyryl-CoA epimerase / enoyl-CoA isomerase: fadB.
Step 11: (S)-3-Hydroxydodecanoyl-CoA <=> 3-Oxododecanoyl-CoA. (S)-3-Hydroxydodecanoyl-CoA + NAD+ <=> 3-Oxododecanoyl-CoA + NADH + H+ (R04741, EC 1.1.1.35). Catalysed by 3-hydroxyacyl-CoA dehydrogenase / enoyl-CoA hydratase / 3-hydroxybutyryl-CoA epimerase: fadJ; 3-hydroxyacyl-CoA dehydrogenase / enoyl-CoA hydratase / 3-hydroxybutyryl-CoA epimerase / enoyl-CoA isomerase: fadB.
Step 12: 3-Oxododecanoyl-CoA <=> Decanoyl-CoA + Acetyl-CoA. Decanoyl-CoA + Acetyl-CoA <=> CoA + 3-Oxododecanoyl-CoA (R04742, EC 2.3.1.16). Catalysed by acetyl-CoA acyltransferase: EGC80_15770, fadA, fadI.
Step 13: Decanoyl-CoA <=> trans-Dec-2-enoyl-CoA. Decanoyl-CoA + FAD <=> trans-Dec-2-enoyl-CoA + FADH2 (R04754, EC 1.3.8.7, 1.3.99.-). Catalysed by acyl-CoA dehydrogenase: EGC80_15740; acyl-CoA dehydrogenase: EGC80_16925, EGC80_17030.
Step 14: trans-Dec-2-enoyl-CoA <=> (S)-Hydroxydecanoyl-CoA. (S)-Hydroxydecanoyl-CoA <=> trans-Dec-2-enoyl-CoA + H2O (R04744, EC 4.2.1.17). Catalysed by 3-hydroxyacyl-CoA dehydrogenase / enoyl-CoA hydratase / 3-hydroxybutyryl-CoA epimerase: fadJ; 3-hydroxyacyl-CoA dehydrogenase / enoyl-CoA hydratase / 3-hydroxybutyryl-CoA epimerase / enoyl-CoA isomerase: fadB.
Step 15: (S)-Hydroxydecanoyl-CoA <=> 3-Oxodecanoyl-CoA. Reaction R04743. No gene is listed for this step.
Step 16: 3-Oxodecanoyl-CoA <=> Octanoyl-CoA + Acetyl-CoA. Octanoyl-CoA + Acetyl-CoA <=> CoA + 3-Oxodecanoyl-CoA (R03778, EC 2.3.1.16). Catalysed by acetyl-CoA acyltransferase: EGC80_15770, fadA, fadI.
Step 17: Octanoyl-CoA <=> trans-Oct-2-enoyl-CoA. Octanoyl-CoA + FAD <=> trans-Oct-2-enoyl-CoA + FADH2 (R03777, EC 1.3.8.7, 1.3.99.-). Catalysed by acyl-CoA dehydrogenase: EGC80_15740; acyl-CoA dehydrogenase: EGC80_16925, EGC80_17030.
Step 18: trans-Oct-2-enoyl-CoA <=> (S)-3-Hydroxyoctanoyl-CoA. (S)-3-Hydroxyoctanoyl-CoA <=> trans-Oct-2-enoyl-CoA + H2O (R04746, EC 4.2.1.17). Catalysed by 3-hydroxyacyl-CoA dehydrogenase / enoyl-CoA hydratase / 3-hydroxybutyryl-CoA epimerase: fadJ; 3-hydroxyacyl-CoA dehydrogenase / enoyl-CoA hydratase / 3-hydroxybutyryl-CoA epimerase / enoyl-CoA isomerase: fadB.
Step 19: (S)-3-Hydroxyoctanoyl-CoA <=> 3-Oxooctanoyl-CoA. (S)-3-Hydroxyoctanoyl-CoA + NAD+ <=> 3-Oxooctanoyl-CoA + NADH + H+ (R04745, EC 1.1.1.35). Catalysed by 3-hydroxyacyl-CoA dehydrogenase / enoyl-CoA hydratase / 3-hydroxybutyryl-CoA epimerase: fadJ; 3-hydroxyacyl-CoA dehydrogenase / enoyl-CoA hydratase / 3-hydroxybutyryl-CoA epimerase / enoyl-CoA isomerase: fadB.
Step 20: 3-Oxooctanoyl-CoA <=> Hexanoyl-CoA + Acetyl-CoA. Hexanoyl-CoA + Acetyl-CoA <=> CoA + 3-Oxooctanoyl-CoA (R04747, EC 2.3.1.16). Catalysed by acetyl-CoA acyltransferase: EGC80_15770, fadA, fadI.
Step 21: Hexanoyl-CoA <=> trans-Hex-2-enoyl-CoA. Hexanoyl-CoA + FAD <=> trans-Hex-2-enoyl-CoA + FADH2 (R04751, EC 1.3.8.7, 1.3.99.-). Catalysed by acyl-CoA dehydrogenase: EGC80_15740; acyl-CoA dehydrogenase: EGC80_16925, EGC80_17030.
Step 22: trans-Hex-2-enoyl-CoA <=> (S)-Hydroxyhexanoyl-CoA. (S)-Hydroxyhexanoyl-CoA <=> trans-Hex-2-enoyl-CoA + H2O (R04749, EC 4.2.1.17). Catalysed by 3-hydroxyacyl-CoA dehydrogenase / enoyl-CoA hydratase / 3-hydroxybutyryl-CoA epimerase: fadJ; 3-hydroxyacyl-CoA dehydrogenase / enoyl-CoA hydratase / 3-hydroxybutyryl-CoA epimerase / enoyl-CoA isomerase: fadB.
Step 23: (S)-Hydroxyhexanoyl-CoA <=> 3-Oxohexanoyl-CoA. (S)-Hydroxyhexanoyl-CoA + NAD+ <=> 3-Oxohexanoyl-CoA + NADH + H+ (R04748, EC 1.1.1.35). Catalysed by 3-hydroxyacyl-CoA dehydrogenase / enoyl-CoA hydratase / 3-hydroxybutyryl-CoA epimerase: fadJ; 3-hydroxyacyl-CoA dehydrogenase / enoyl-CoA hydratase / 3-hydroxybutyryl-CoA epimerase / enoyl-CoA isomerase: fadB.
Step 24: 3-Oxohexanoyl-CoA <=> Butanoyl-CoA + Acetyl-CoA. Acetyl-CoA + Butanoyl-CoA <=> CoA + 3-Oxohexanoyl-CoA (R01177, EC 2.3.1.16, 2.3.1.9). Catalysed by acetyl-CoA C-acetyltransferase: EGC80_15770, EGC80_19675; acetyl-CoA acyltransferase: EGC80_15770, fadA, fadI.
Step 25: Butanoyl-CoA <=> Crotonoyl-CoA. Butanoyl-CoA + FAD <=> FADH2 + Crotonoyl-CoA (R01175, EC 1.3.8.7, 1.3.99.-). Catalysed by acyl-CoA dehydrogenase: EGC80_15740; acyl-CoA dehydrogenase: EGC80_16925, EGC80_17030.
Step 26: Crotonoyl-CoA <=> (S)-3-Hydroxybutanoyl-CoA. (S)-3-Hydroxybutanoyl-CoA <=> Crotonoyl-CoA + H2O (R03026, EC 4.2.1.17). Catalysed by 3-hydroxyacyl-CoA dehydrogenase / enoyl-CoA hydratase / 3-hydroxybutyryl-CoA epimerase: fadJ; 3-hydroxyacyl-CoA dehydrogenase / enoyl-CoA hydratase / 3-hydroxybutyryl-CoA epimerase / enoyl-CoA isomerase: fadB.
Step 27: (S)-3-Hydroxybutanoyl-CoA <=> Acetoacetyl-CoA. (S)-3-Hydroxybutanoyl-CoA + NAD+ <=> Acetoacetyl-CoA + NADH + H+ (R01975, EC 1.1.1.35). Catalysed by 3-hydroxyacyl-CoA dehydrogenase / enoyl-CoA hydratase / 3-hydroxybutyryl-CoA epimerase: fadJ; 3-hydroxyacyl-CoA dehydrogenase / enoyl-CoA hydratase / 3-hydroxybutyryl-CoA epimerase / enoyl-CoA isomerase: fadB.
Step 28: Acetoacetyl-CoA <=> Acetyl-CoA. 2 Acetyl-CoA <=> CoA + Acetoacetyl-CoA (R00238, EC 2.3.1.16, 2.3.1.9). Catalysed by acetyl-CoA C-acetyltransferase: EGC80_15770, EGC80_19675; acetyl-CoA acyltransferase: EGC80_15770, fadA, fadI.

Reaction sequence 3:
Step 1: Acetyl-CoA + Oxaloacetate <=> Citrate. Citrate + CoA <=> Acetyl-CoA + H2O + Oxaloacetate (R00351, EC 2.3.3.1, 2.3.3.5). Catalysed by citrate synthase: EGC80_14235; 2-methylcitrate synthase: EGC80_17425.
Step 2: Citrate <=> Isocitrate. Citrate <=> cis-Aconitate + H2O (R01325, EC 4.2.1.3). Catalysed by aconitate hydratase: acnA (EGC80_03405); aconitate hydratase 2 / 2-methylisocitrate dehydratase: acnB (EGC80_06100). Then: Isocitrate <=> cis-Aconitate + H2O (R01900, EC 4.2.1.3). Catalysed by aconitate hydratase: acnA; aconitate hydratase 2 / 2-methylisocitrate dehydratase: acnB. Alternatively: Citrate <=> Isocitrate (R01324, EC 4.2.1.3). Catalysed by aconitate hydratase: acnA; aconitate hydratase 2 / 2-methylisocitrate dehydratase: acnB.
Step 3: Isocitrate <=> 2-Oxoglutarate. Isocitrate + NADP+ <=> Oxalosuccinate + NADPH + H+ (R01899, EC 1.1.1.42). Catalysed by isocitrate dehydrogenase: EGC80_14695. Then: Oxalosuccinate <=> 2-Oxoglutarate + CO2 (R00268, EC 1.1.1.42). Catalysed by isocitrate dehydrogenase: EGC80_14695. Alternatively: Isocitrate + NADP+ <=> 2-Oxoglutarate + CO2 + NADPH + H+ (R00267, EC 1.1.1.42). Catalysed by isocitrate dehydrogenase: EGC80_14695. Alternatively: Isocitrate + NAD+ <=> 2-Oxoglutarate + CO2 + NADH + H+ (R00709, EC 1.1.1.41). Catalysed by isocitrate dehydrogenase (NAD+): EGC80_11795.
Step 4: 2-Oxoglutarate + Enzyme N6-(lipoyl)lysine => [Dihydrolipoyllysine-residue succinyltransferase] S-succinyldihydrolipoyllysine. 2-Oxoglutarate + Thiamin diphosphate <=> 3-Carboxy-1-hydroxypropyl-ThPP + CO2 (R00621, EC 1.2.4.2). Catalysed by 2-oxoglutarate dehydrogenase E1 component: sucA (EGC80_14260). Then: 3-Carboxy-1-hydroxypropyl-ThPP + Enzyme N6-(lipoyl)lysine <=> [Dihydrolipoyllysine-residue succinyltransferase] S-succinyldihydrolipoyllysine + Thiamin diphosphate (R03316, EC 1.2.4.2). Catalysed by 2-oxoglutarate dehydrogenase E1 component: sucA. Alternatively: 2-Oxoglutarate + Enzyme N6-(lipoyl)lysine <=> [Dihydrolipoyllysine-residue succinyltransferase] S-succinyldihydrolipoyllysine + CO2 (R01700, EC 1.2.4.2). Catalysed by 2-oxoglutarate dehydrogenase E1 component: sucA.
Step 5: [Dihydrolipoyllysine-residue succinyltransferase] S-succinyldihydrolipoyllysine => Succinyl-CoA + Enzyme N6-(dihydrolipoyl)lysine. Succinyl-CoA + Enzyme N6-(dihydrolipoyl)lysine <=> CoA + [Dihydrolipoyllysine-residue succinyltransferase] S-succinyldihydrolipoyllysine (R02570, EC 2.3.1.61). Catalysed by 2-oxoglutarate dehydrogenase E2 component (dihydrolipoamide succinyltransferase): odhB (EGC80_14265).
Step 6: Enzyme N6-(dihydrolipoyl)lysine <=> Enzyme N6-(lipoyl)lysine. Enzyme N6-(dihydrolipoyl)lysine + NAD+ <=> Enzyme N6-(lipoyl)lysine + NADH + H+ (R07618, EC 1.8.1.4). Catalysed by dihydrolipoyl dehydrogenase: lpdA (EGC80_06080).
Step 7: Succinyl-CoA <=> Succinate. ATP + Succinate + CoA <=> ADP + Orthophosphate + Succinyl-CoA (R00405, EC 6.2.1.5). Catalysed by succinyl-CoA synthetase alpha subunit: sucD (EGC80_14275); succinyl-CoA synthetase beta subunit: EGC80_14270.
Step 8: Succinate <=> Fumarate. Quinone + Succinate <=> Hydroquinone + Fumarate (R02164, EC 1.3.5.1). Catalysed by succinate dehydrogenase flavoprotein subunit: EGC80_03465; succinate dehydrogenase flavoprotein subunit: EGC80_14250; succinate dehydrogenase iron-sulfur subunit: EGC80_14255; succinate dehydrogenase cytochrome b subunit: EGC80_14240; succinate dehydrogenase membrane anchor subunit: sdhD (EGC80_14245); succinate dehydrogenase iron-sulfur subunit: EGC80_03470; succinate dehydrogenase subunit C: EGC80_02055, EGC80_03460.
Step 9: Fumarate <=> (S)-Malate. (S)-Malate <=> Fumarate + H2O (R01082, EC 4.2.1.2). Catalysed by fumarate hydratase, class I: EGC80_15230; fumarate hydratase, class II: aspA (EGC80_03410).
Step 10: (S)-Malate <=> Oxaloacetate. (S)-Malate + NAD+ <=> Oxaloacetate + NADH + H+ (R00342, EC 1.1.1.37). Catalysed by malate dehydrogenase: EGC80_00810.

Reaction sequence 4 (genes listed for only part of it):
Step 1: GTP <=> Formamidopyrimidine nucleoside triphosphate. GTP + H2O <=> Formamidopyrimidine nucleoside triphosphate (R00428, EC 3.5.4.16). Catalysed by GTP cyclohydrolase IA: folE (EGC80_00790), folE (EGC80_03915).
Step 2: Formamidopyrimidine nucleoside triphosphate <=> 2,5-Diaminopyrimidine nucleoside triphosphate. Formamidopyrimidine nucleoside triphosphate + H2O <=> 2,5-Diaminopyrimidine nucleoside triphosphate + Formate (R05046, EC 3.5.4.16). Catalysed by GTP cyclohydrolase IA: folE.
Step 3: 2,5-Diaminopyrimidine nucleoside triphosphate <=> 2,5-Diamino-6-(5'-triphosphoryl-3',4'-trihydroxy-2'-oxopentyl)-amino-4-oxopyrimidine (R05048, EC 3.5.4.16). Catalysed by GTP cyclohydrolase IA: folE.
Step 4: 2,5-Diamino-6-(5'-triphosphoryl-3',4'-trihydroxy-2'-oxopentyl)-amino-4-oxopyrimidine <=> 7,8-Dihydroneopterin 3'-triphosphate. 7,8-Dihydroneopterin 3'-triphosphate + H2O <=> 2,5-Diamino-6-(5'-triphosphoryl-3',4'-trihydroxy-2'-oxopentyl)-amino-4-oxopyrimidine (R04639, EC 3.5.4.16). Catalysed by GTP cyclohydrolase IA: folE.
Step 5: 7,8-Dihydroneopterin 3'-triphosphate <=> Dihydroneopterin phosphate. Reaction R04638. No gene is listed for this step.
Step 6: Dihydroneopterin phosphate <=> 7,8-Dihydroneopterin. Reaction R04621. No gene is listed for this step.
* Alternative to steps 5-6: 7,8-Dihydroneopterin 3'-triphosphate <=> 7,8-Dihydroneopterin. 7,8-Dihydroneopterin 3'-triphosphate + 3 H2O <=> 7,8-Dihydroneopterin + 3 Orthophosphate (R04620, EC 3.1.3.1). Catalysed by alkaline phosphatase: EGC80_01565; alkaline phosphatase D: EGC80_07200.
Step 7: 7,8-Dihydroneopterin <=> 6-(Hydroxymethyl)-7,8-dihydropterin. 7,8-Dihydroneopterin <=> Glycolaldehyde + 6-(Hydroxymethyl)-7,8-dihydropterin (R03504, EC 4.1.2.25). Catalysed by 7,8-dihydroneopterin aldolase/epimerase/oxygenase: folB (EGC80_09990).
Step 8: 6-(Hydroxymethyl)-7,8-dihydropterin <=> 6-Hydroxymethyl-7,8-dihydropterin diphosphate. ATP + 6-(Hydroxymethyl)-7,8-dihydropterin <=> AMP + 6-Hydroxymethyl-7,8-dihydropterin diphosphate (R03503, EC 2.7.6.3). Catalysed by 2-amino-4-hydroxy-6-hydroxymethyldihydropteridine diphosphokinase: folK (EGC80_08465), folK (EGC80_09995).
Step 9: From the product of step 7: 6-(Hydroxymethyl)-7,8-dihydropterin <=> Dihydropteroate. 6-(Hydroxymethyl)-7,8-dihydropterin + 4-Aminobenzoate <=> Dihydropteroate + H2O (R03066, EC 2.5.1.15). Catalysed by dihydropteroate synthase: folP (EGC80_21535).
Step 10: From the product of step 8: 6-Hydroxymethyl-7,8-dihydropterin diphosphate <=> Dihydropteroate. 6-Hydroxymethyl-7,8-dihydropterin diphosphate + 4-Aminobenzoate <=> Diphosphate + Dihydropteroate (R03067, EC 2.5.1.15). Catalysed by dihydropteroate synthase: folP.
Step 11: Dihydropteroate <=> Dihydrofolate. ATP + Dihydropteroate + L-Glutamate <=> ADP + Orthophosphate + Dihydrofolate (R02237, EC 6.3.2.12, 6.3.2.17). Catalysed by dihydrofolate synthase / folylpolyglutamate synthase: EGC80_19385.
Step 12: Dihydrofolate <=> Tetrahydrofolate. Tetrahydrofolate + NAD+ <=> Dihydrofolate + NADH + H+ (R00936, EC 1.5.1.3). Catalysed by dihydrofolate reductase: EGC80_09465; dihydromonapterin reductase / dihydrofolate reductase: EGC80_00785. Alternatively: Tetrahydrofolate + NADP+ <=> Dihydrofolate + NADPH + H+ (R00939, EC 1.5.1.3). Catalysed by dihydrofolate reductase: EGC80_09465; dihydromonapterin reductase / dihydrofolate reductase: EGC80_00785.

Reaction sequence 5:
Step 1: 5-Phospho-alpha-D-ribose 1-diphosphate + L-Glutamine <=> 5-Phosphoribosylamine. 5-Phosphoribosylamine + Diphosphate + L-Glutamate <=> L-Glutamine + 5-Phospho-alpha-D-ribose 1-diphosphate + H2O (R01072, EC 2.4.2.14). Catalysed by amidophosphoribosyltransferase: EGC80_19370.
Step 2: 5-Phosphoribosylamine <=> 5'-Phosphoribosylglycinamide. ATP + 5-Phosphoribosylamine + Glycine <=> ADP + Orthophosphate + 5'-Phosphoribosylglycinamide (R04144, EC 6.3.4.13). Catalysed by phosphoribosylamine---glycine ligase: purD (EGC80_01805).
Step 3: 5'-Phosphoribosylglycinamide <=> 5'-Phosphoribosyl-N-formylglycinamide. 10-Formyltetrahydrofolate + 5'-Phosphoribosylglycinamide <=> Tetrahydrofolate + 5'-Phosphoribosyl-N-formylglycinamide (R04325, EC 2.1.2.2). Catalysed by phosphoribosylglycinamide formyltransferase 1: EGC80_13670. Alternatively: Formate + ATP + 5'-Phosphoribosylglycinamide <=> ADP + Orthophosphate + 5'-Phosphoribosyl-N-formylglycinamide (R06974, EC 6.3.1.21). Catalysed by phosphoribosylglycinamide formyltransferase 2: EGC80_09535.
Step 4: 5'-Phosphoribosyl-N-formylglycinamide <=> 2-(Formamido)-N1-(5'-phosphoribosyl)acetamidine. ATP + 5'-Phosphoribosyl-N-formylglycinamide + L-Glutamine + H2O <=> ADP + Orthophosphate + 2-(Formamido)-N1-(5'-phosphoribosyl)acetamidine + L-Glutamate (R04463, EC 6.3.5.3). Catalysed by phosphoribosylformylglycinamidine synthase: EGC80_20610.
Step 5: 2-(Formamido)-N1-(5'-phosphoribosyl)acetamidine <=> Aminoimidazole ribotide. ATP + 2-(Formamido)-N1-(5'-phosphoribosyl)acetamidine <=> ADP + Orthophosphate + Aminoimidazole ribotide (R04208, EC 6.3.3.1). Catalysed by phosphoribosylformylglycinamidine cyclo-ligase: EGC80_13675.
Step 6: Aminoimidazole ribotide <=> 5-Carboxyamino-1-(5-phospho-D-ribosyl)imidazole. ATP + Aminoimidazole ribotide + HCO3- <=> ADP + Orthophosphate + 5-Carboxyamino-1-(5-phospho-D-ribosyl)imidazole (R07404, EC 6.3.4.18). Catalysed by 5-(carboxyamino)imidazole ribonucleotide synthase: EGC80_21000.
Step 7: 5-Carboxyamino-1-(5-phospho-D-ribosyl)imidazole <=> 1-(5-Phospho-D-ribosyl)-5-amino-4-imidazolecarboxylate (R07405, EC 5.4.99.18). Catalysed by 5-(carboxyamino)imidazole ribonucleotide mutase: purE (EGC80_20995).
Step 8: 1-(5-Phospho-D-ribosyl)-5-amino-4-imidazolecarboxylate <=> 1-(5'-Phosphoribosyl)-5-amino-4-(N-succinocarboxamide)-imidazole. ATP + 1-(5-Phospho-D-ribosyl)-5-amino-4-imidazolecarboxylate + L-Aspartate <=> ADP + Orthophosphate + 1-(5'-Phosphoribosyl)-5-amino-4-(N-succinocarboxamide)-imidazole (R04591, EC 6.3.2.6). Catalysed by phosphoribosylaminoimidazole-succinocarboxamide synthase: EGC80_06345.
Step 9: 1-(5'-Phosphoribosyl)-5-amino-4-(N-succinocarboxamide)-imidazole <=> 1-(5'-Phosphoribosyl)-5-amino-4-imidazolecarboxamide. 1-(5'-Phosphoribosyl)-5-amino-4-(N-succinocarboxamide)-imidazole <=> Fumarate + 1-(5'-Phosphoribosyl)-5-amino-4-imidazolecarboxamide (R04559, EC 4.3.2.2). Catalysed by adenylosuccinate lyase: EGC80_14670.
Step 10: 1-(5'-Phosphoribosyl)-5-amino-4-imidazolecarboxamide <=> 1-(5'-Phosphoribosyl)-5-formamido-4-imidazolecarboxamide. 10-Formyltetrahydrofolate + 1-(5'-Phosphoribosyl)-5-amino-4-imidazolecarboxamide <=> Tetrahydrofolate + 1-(5'-Phosphoribosyl)-5-formamido-4-imidazolecarboxamide (R04560, EC 2.1.2.3). Catalysed by phosphoribosylaminoimidazolecarboxamide formyltransferase / IMP cyclohydrolase: purH (EGC80_01800).
Step 11: 1-(5'-Phosphoribosyl)-5-formamido-4-imidazolecarboxamide <=> IMP. IMP + H2O <=> 1-(5'-Phosphoribosyl)-5-formamido-4-imidazolecarboxamide (R01127, EC 3.5.4.10). Catalysed by phosphoribosylaminoimidazolecarboxamide formyltransferase / IMP cyclohydrolase: purH.

Reaction sequence 6:
Step 1: beta-D-Glucose 6-phosphate <=> D-Glucono-1,5-lactone 6-phosphate. beta-D-Glucose 6-phosphate + NADP+ <=> D-Glucono-1,5-lactone 6-phosphate + NADPH + H+ (R02736, EC 1.1.1.363, 1.1.1.49). Catalysed by glucose-6-phosphate 1-dehydrogenase: zwf (EGC80_16910). Alternatively: beta-D-Glucose 6-phosphate + NAD+ <=> D-Glucono-1,5-lactone 6-phosphate + NADH + H+ (R10907, EC 1.1.1.363). Catalysed by glucose-6-phosphate 1-dehydrogenase: zwf.
Step 2: D-Glucono-1,5-lactone 6-phosphate <=> 6-Phospho-D-gluconate. D-Glucono-1,5-lactone 6-phosphate + H2O <=> 6-Phospho-D-gluconate (R02035, EC 3.1.1.31). Catalysed by 6-phosphogluconolactonase: pgl (EGC80_16905).
Step 3: 6-Phospho-D-gluconate <=> D-Ribulose 5-phosphate. 6-Phospho-D-gluconate + NADP+ <=> D-Ribulose 5-phosphate + CO2 + NADPH + H+ (R01528, EC 1.1.1.44). Catalysed by 6-phosphogluconate dehydrogenase: gndA (EGC80_12060). Alternatively: 6-Phospho-D-gluconate + NAD+ <=> D-Ribulose 5-phosphate + CO2 + NADH + H+ (R10221, EC 1.1.1.343). Catalysed by 6-phosphogluconate dehydrogenase: gndA.
Step 4: D-Ribulose 5-phosphate <=> D-Xylulose 5-phosphate (R01529, EC 5.1.3.1). Catalysed by ribulose-phosphate 3-epimerase: EGC80_02510.
Step 5: From the product of step 3: D-Ribulose 5-phosphate <=> D-Ribose 5-phosphate. D-Ribose 5-phosphate <=> D-Ribulose 5-phosphate (R01056, EC 5.3.1.6). Catalysed by ribose 5-phosphate isomerase A: rpiA (EGC80_22240).

This pathway is Metabolic pathways - Shewanella psychromarinicola.
KEGG pathway spsr01100
Class: Pathway map
